A KEGG organism pathway
Organism: Campylobacter devanensis (Prokaryotes > Bacteria > Campylobacterota > Campylobacter)
The steps and any description are KEGG's general ones. This genome's genes are matched to them by orthology.

Reaction sequence 1:
1. Glycerone phosphate <=> D-Glyceraldehyde 3-phosphate. D-Glyceraldehyde 3-phosphate <=> Glycerone phosphate (R01015, EC 5.3.1.1). Catalysed by triosephosphate isomerase (TIM): tpiA (CIGN_1492).
2. D-Glyceraldehyde 3-phosphate <=> 3-Phospho-D-glyceroyl phosphate. D-Glyceraldehyde 3-phosphate + Orthophosphate + NAD+ <=> 3-Phospho-D-glyceroyl phosphate + NADH + H+ (R01061, EC 1.2.1.12). Catalysed by glyceraldehyde 3-phosphate dehydrogenase (phosphorylating): gapA (CIGN_1490).
3. 3-Phospho-D-glyceroyl phosphate <=> 3-Phospho-D-glycerate. ATP + 3-Phospho-D-glycerate <=> ADP + 3-Phospho-D-glyceroyl phosphate (R01512, EC 2.7.2.3). Catalysed by phosphoglycerate kinase: pgk (CIGN_1491).
4. 3-Phospho-D-glycerate <=> 2-Phospho-D-glycerate. 2-Phospho-D-glycerate <=> 3-Phospho-D-glycerate (R01518, EC 5.4.2.12). Catalysed by 2,3-bisphosphoglycerate-independent phosphoglycerate mutase: pgm (CIGN_1296).
5. 2-Phospho-D-glycerate <=> Phosphoenolpyruvate. 2-Phospho-D-glycerate <=> Phosphoenolpyruvate + H2O (R00658, EC 4.2.1.11). Catalysed by enolase 1/2/3: eno (CIGN_0013).
6. Phosphoenolpyruvate => Pyruvate. ATP + Pyruvate <=> ADP + Phosphoenolpyruvate (R00200, EC 2.7.1.40). Catalysed by pyruvate kinase: pykF (CIGN_1165).

Reaction sequence 2:
1. D-Fructose 6-phosphate + D-Glyceraldehyde 3-phosphate <=> D-Erythrose 4-phosphate + D-Xylulose 5-phosphate (R01067, EC 2.2.1.1). Catalysed by transketolase: tkt (CIGN_1543).
2. D-Erythrose 4-phosphate + D-Fructose 6-phosphate <=> Sedoheptulose 7-phosphate + D-Glyceraldehyde 3-phosphate. Sedoheptulose 7-phosphate + D-Glyceraldehyde 3-phosphate <=> D-Erythrose 4-phosphate + D-Fructose 6-phosphate (R08575, EC 2.2.1.2). Catalysed by transaldolase: tal (CIGN_0410).
3. Sedoheptulose 7-phosphate + D-Glyceraldehyde 3-phosphate <=> D-Ribose 5-phosphate + D-Xylulose 5-phosphate (R01641, EC 2.2.1.1). Catalysed by transketolase: tkt.
4. D-Xylulose 5-phosphate <=> D-Ribulose 5-phosphate. D-Ribulose 5-phosphate <=> D-Xylulose 5-phosphate (R01529, EC 5.1.3.1). Catalysed by ribulose-phosphate 3-epimerase: rpe (CIGN_0852).
5. D-Ribulose 5-phosphate <=> D-Ribose 5-phosphate. D-Ribose 5-phosphate <=> D-Ribulose 5-phosphate (R01056, EC 5.3.1.6). Catalysed by ribose 5-phosphate isomerase B: rpiB (CIGN_0694).

Reaction sequence 3:
1. 3-Phospho-D-glycerate => 3-Phosphonooxypyruvate. 3-Phospho-D-glycerate + NAD+ <=> 3-Phosphonooxypyruvate + NADH + H+ (R01513, EC 1.1.1.95). Catalysed by D-3-phosphoglycerate dehydrogenase / 2-oxoglutarate reductase: serA (CIGN_0588).
2. 3-Phosphonooxypyruvate => O-Phospho-L-serine. O-Phospho-L-serine + 2-Oxoglutarate <=> 3-Phosphonooxypyruvate + L-Glutamate (R04173, EC 2.6.1.52). Catalysed by phosphoserine aminotransferase: serC (CIGN_1260).
3. O-Phospho-L-serine => L-Serine. O-Phospho-L-serine + H2O <=> L-Serine + Orthophosphate (R00582, EC 3.1.3.3). Catalysed by phosphoserine phosphatase: serB (CIGN_0409).

Reaction sequence 4:
1. Oxaloacetate + Acetyl-CoA <=> Citrate. Citrate + CoA <=> Acetyl-CoA + H2O + Oxaloacetate (R00351, EC 2.3.3.1, 2.3.3.5). Catalysed by citrate synthase: gltA (CIGN_1449); 2-methylcitrate synthase: prpC (CIGN_1142).
2. Citrate => Isocitrate. Citrate <=> cis-Aconitate + H2O (R01325, EC 4.2.1.3). Catalysed by aconitate hydratase 2 / 2-methylisocitrate dehydratase: acnB (CIGN_0647). Then: Isocitrate <=> cis-Aconitate + H2O (R01900, EC 4.2.1.3). Catalysed by aconitate hydratase 2 / 2-methylisocitrate dehydratase: acnB. Alternatively: Citrate <=> Isocitrate (R01324, EC 4.2.1.3). Catalysed by aconitate hydratase 2 / 2-methylisocitrate dehydratase: acnB.
3. Isocitrate => 2-Oxoglutarate. Isocitrate + NADP+ <=> Oxalosuccinate + NADPH + H+ (R01899, EC 1.1.1.42). Catalysed by isocitrate dehydrogenase: icd (CIGN_0846). Then: Oxalosuccinate <=> 2-Oxoglutarate + CO2 (R00268, EC 1.1.1.42). Catalysed by isocitrate dehydrogenase: icd. Alternatively: Isocitrate + NADP+ <=> 2-Oxoglutarate + CO2 + NADPH + H+ (R00267, EC 1.1.1.42). Catalysed by isocitrate dehydrogenase: icd.

Reaction sequence 5:
1. L-Serine => O-Acetyl-L-serine. L-Serine + Acetyl-CoA <=> O-Acetyl-L-serine + CoA (R00586, EC 2.3.1.30). Catalysed by serine O-acetyltransferase: cysE (CIGN_0950).
2. O-Acetyl-L-serine + Hydrogen sulfide => L-Cysteine. O-Acetyl-L-serine + Hydrogen sulfide <=> L-Cysteine + Acetate (R00897, EC 2.5.1.47). Catalysed by cysteine synthase: cysK (CIGN_0769).

Reaction sequence 6:
1. Acetyl-CoA <=> Acetyl phosphate. Acetyl-CoA + Orthophosphate <=> CoA + Acetyl phosphate (R00230, EC 2.3.1.8). Catalysed by phosphate acetyltransferase: pta (CIGN_0467).
2. Acetyl phosphate <=> Acetate. ATP + Acetate <=> ADP + Acetyl phosphate (R00315, EC 2.7.2.1). Catalysed by acetate kinase: ackA (CIGN_0466).

Reaction sequence 7 (genes listed for only part of it):
1. CO2 + D-Ribulose 1,5-bisphosphate => 3-Phospho-D-glycerate. Reaction R00024. No gene is listed for this step.
2. 3-Phospho-D-glycerate <=> 3-Phospho-D-glyceroyl phosphate. Reaction R01512 (pgk), as in step 3 of reaction sequence 1.
3. 3-Phospho-D-glyceroyl phosphate <=> D-Glyceraldehyde 3-phosphate. Reaction R01061 (gapA), as in step 2 of reaction sequence 1.
4. D-Glyceraldehyde 3-phosphate <=> Glycerone phosphate. Reaction R01015 (tpiA), as in step 1 of reaction sequence 1.
5. D-Glyceraldehyde 3-phosphate + Glycerone phosphate <=> D-Fructose 1,6-bisphosphate. D-Fructose 1,6-bisphosphate <=> Glycerone phosphate + D-Glyceraldehyde 3-phosphate (R01068, EC 4.1.2.13). Catalysed by fructose-bisphosphate aldolase, class II: fbaA (CIGN_0654).
6. D-Fructose 1,6-bisphosphate => D-Fructose 6-phosphate. D-Fructose 1,6-bisphosphate + H2O <=> D-Fructose 6-phosphate + Orthophosphate (R00762, EC 3.1.3.11). Catalysed by fructose-1,6-bisphosphatase I: fbp (CIGN_0998).
7. D-Fructose 6-phosphate + D-Glyceraldehyde 3-phosphate <=> D-Erythrose 4-phosphate + D-Xylulose 5-phosphate. Reaction R01067 (tkt), as in step 1 of reaction sequence 2.
8. D-Erythrose 4-phosphate + Glycerone phosphate => Sedoheptulose 1,7-bisphosphate. Sedoheptulose 1,7-bisphosphate <=> Glycerone phosphate + D-Erythrose 4-phosphate (R01829, EC 4.1.2.13). Catalysed by fructose-bisphosphate aldolase, class II: fbaA.
9. From the product of step 7: D-Erythrose 4-phosphate + D-Fructose 6-phosphate <=> Sedoheptulose 7-phosphate + D-Glyceraldehyde 3-phosphate. Reaction R08575 (tal), as in step 2 of reaction sequence 2.
10. From the product of step 8: Sedoheptulose 1,7-bisphosphate => Sedoheptulose 7-phosphate. Reaction R01845. No gene is listed for this step.
11. Sedoheptulose 7-phosphate + D-Glyceraldehyde 3-phosphate <=> D-Ribose 5-phosphate + D-Xylulose 5-phosphate. Reaction R01641 (tkt), as in step 3 of reaction sequence 2.
12. D-Ribose 5-phosphate <=> D-Ribulose 5-phosphate. Reaction R01056 (rpiB), as in step 5 of reaction sequence 2.
13. From the product of step 11: D-Xylulose 5-phosphate <=> D-Ribulose 5-phosphate. Reaction R01529 (rpe), as in step 4 of reaction sequence 2.
14. D-Ribulose 5-phosphate => D-Ribulose 1,5-bisphosphate. Reaction R01523. No gene is listed for this step.

Reaction sequence 8 (genes listed for only part of it):
1. Acetyl-CoA + Oxaloacetate <=> Citrate. Reaction R00351 (gltA, prpC), as in step 1 of reaction sequence 4.
2. Citrate => Isocitrate. Reaction R01325 (acnB), as in step 2 of reaction sequence 4. Then: Reaction R01900 (acnB), as in step 2 of reaction sequence 4. Alternatively: Reaction R01324 (acnB), as in step 2 of reaction sequence 4.
3. Isocitrate => 2-Oxoglutarate. Reaction R01899 (icd), as in step 3 of reaction sequence 4. Then: Reaction R00268 (icd), as in step 3 of reaction sequence 4. Alternatively: Reaction R00267 (icd), as in step 3 of reaction sequence 4.
4. 2-Oxoglutarate + Enzyme N6-(lipoyl)lysine => [Dihydrolipoyllysine-residue succinyltransferase] S-succinyldihydrolipoyllysine. Reaction R00621 then R03316 or R01700. No gene is listed for this step.
5. [Dihydrolipoyllysine-residue succinyltransferase] S-succinyldihydrolipoyllysine => Succinyl-CoA + Enzyme N6-(dihydrolipoyl)lysine. Reaction R02570. No gene is listed for this step.
6. Enzyme N6-(dihydrolipoyl)lysine => Enzyme N6-(lipoyl)lysine. Reaction R07618. No gene is listed for this step.
* Alternative to steps 4-5: 2-Oxoglutarate <=> Succinyl-CoA. 2 Reduced ferredoxin + Succinyl-CoA + CO2 + 2 H+ <=> 2 Oxidized ferredoxin + 2-Oxoglutarate + CoA (R01197, EC 1.2.7.11, 1.2.7.3). Catalysed by 2-oxoglutarate/2-oxoacid ferredoxin oxidoreductase subunit alpha: oorA (CIGN_0843); 2-oxoglutarate/2-oxoacid ferredoxin oxidoreductase subunit beta: oorB (CIGN_0842); 2-oxoglutarate ferredoxin oxidoreductase subunit delta: oorD (CIGN_0844); 2-oxoglutarate ferredoxin oxidoreductase subunit gamma: oorC (CIGN_0841).
7. Succinyl-CoA <=> Succinate. Succinyl-CoA + Acetate <=> Acetyl-CoA + Succinate (R10343, EC 2.8.3.18). Catalysed by succinyl-CoA:acetate CoA-transferase: CIGN_0886.
8. Succinate <=> Fumarate. Reaction R02164. No gene is listed for this step.
9. Fumarate <=> (S)-Malate. (S)-Malate <=> Fumarate + H2O (R01082, EC 4.2.1.2). Catalysed by fumarate hydratase, class II: fumC (CIGN_1095).
10. (S)-Malate => Oxaloacetate. (S)-Malate + NAD+ <=> Oxaloacetate + NADH + H+ (R00342, EC 1.1.1.37). Catalysed by malate dehydrogenase: mdh (CIGN_0845). Alternatively: (S)-Malate + Quinone <=> Oxaloacetate + Hydroquinone (R00361, EC 1.1.5.4). Catalysed by malate dehydrogenase (quinone): mqo (CIGN_1166).

Reaction sequence 9 (genes listed for only part of it):
1. Oxaloacetate + Propanoyl-CoA <=> 2-Methylcitrate. 2-Methylcitrate + CoA <=> Propanoyl-CoA + Oxaloacetate + H2O (R00931, EC 2.3.3.5). Catalysed by 2-methylcitrate synthase: prpC.
2. 2-Methylcitrate => 2-Methyl-trans-aconitate. Reaction R11263. No gene is listed for this step.
3. 2-Methyl-trans-aconitate => (Z)-But-2-ene-1,2,3-tricarboxylate. Reaction R11264. No gene is listed for this step.
* Alternative to steps 2-3: 2-Methylcitrate => (Z)-But-2-ene-1,2,3-tricarboxylate. 2-Methylcitrate <=> (Z)-But-2-ene-1,2,3-tricarboxylate + H2O (R04424, EC 4.2.1.79). Catalysed by 2-methylcitrate dehydratase: prpD (CIGN_1143).
4. (Z)-But-2-ene-1,2,3-tricarboxylate <=> (2S,3R)-3-Hydroxybutane-1,2,3-tricarboxylate. (2S,3R)-3-Hydroxybutane-1,2,3-tricarboxylate <=> (Z)-But-2-ene-1,2,3-tricarboxylate + H2O (R04425, EC 4.2.1.99). Catalysed by aconitate hydratase 2 / 2-methylisocitrate dehydratase: acnB.
5. (2S,3R)-3-Hydroxybutane-1,2,3-tricarboxylate <=> Succinate. (2S,3R)-3-Hydroxybutane-1,2,3-tricarboxylate <=> Pyruvate + Succinate (R00409, EC 4.1.3.30). Catalysed by methylisocitrate lyase: prpB (CIGN_1141).
6. Succinate <=> Fumarate. Reaction R02164. No gene is listed for this step.
7. Fumarate <=> (S)-Malate. Reaction R01082 (fumC), as in step 9 of reaction sequence 8.
8. (S)-Malate => Oxaloacetate. Reaction R00342 (mdh), as in step 10 of reaction sequence 8. Alternatively: Reaction R00361 (mqo), as in step 10 of reaction sequence 8.

Further reactions:
* Acetyl-CoA => Malonyl-CoA. ATP + Acetyl-CoA + HCO3- <=> ADP + Orthophosphate + Malonyl-CoA (R00742, EC 6.4.1.2). Catalysed by acetyl-CoA carboxylase, biotin carboxylase subunit: accC1 (CIGN_1392), accC2 (CIGN_1481); acetyl-CoA carboxylase carboxyl transferase subunit alpha: accA (CIGN_1300); acetyl-CoA carboxylase carboxyl transferase subunit beta: accD (CIGN_1262); acetyl-CoA carboxylase biotin carboxyl carrier protein: accB1 (CIGN_1391), accB2 (CIGN_1480).
* Acetyl-CoA <=> Pyruvate. 2 Reduced ferredoxin + Acetyl-CoA + CO2 + 2 H+ <=> 2 Oxidized ferredoxin + Pyruvate + CoA (R01196, EC 1.2.7.1, 1.2.7.11). Catalysed by 2-oxoglutarate/2-oxoacid ferredoxin oxidoreductase subunit alpha: oorA; 2-oxoglutarate/2-oxoacid ferredoxin oxidoreductase subunit beta: oorB; pyruvate-ferredoxin/flavodoxin oxidoreductase: por (CIGN_0463).
* Acetyl-CoA <=> Pyruvate. Pyruvate + CoA + Oxidized flavodoxin <=> Acetyl-CoA + CO2 + Reduced flavodoxin (R10866, EC 1.2.8.1). Catalysed by pyruvate-ferredoxin/flavodoxin oxidoreductase: por.
* Pyruvate => Oxaloacetate. ATP + Pyruvate + HCO3- <=> ADP + Orthophosphate + Oxaloacetate (R00344, EC 6.4.1.1). Catalysed by pyruvate carboxylase subunit B: pycB (CIGN_1113).
* alpha-D-Glucose 6-phosphate <=> D-Fructose 6-phosphate (R13199, EC 5.3.1.9). Catalysed by glucose-6-phosphate isomerase: pgi (CIGN_0612).
* Hydrogen peroxide => Oxygen. 2 Hydrogen peroxide <=> Oxygen + 2 H2O (R00009, EC 1.11.1.6). Catalysed by catalase: katA (CIGN_0766).
* Glycine => L-Serine. 5,10-Methylenetetrahydrofolate + Glycine + H2O <=> Tetrahydrofolate + L-Serine (R00945, EC 2.1.2.1). Catalysed by glycine hydroxymethyltransferase: glyA (CIGN_0927).
* 10-Formyltetrahydrofolate => 5,10-Methenyltetrahydrofolate. 5,10-Methenyltetrahydrofolate + H2O <=> 10-Formyltetrahydrofolate + H+ (R01655, EC 3.5.4.9). Catalysed by methylenetetrahydrofolate dehydrogenase (NADP+) / methenyltetrahydrofolate cyclohydrolase: folD (CIGN_0692).
* 5,10-Methenyltetrahydrofolate => 5,10-Methylenetetrahydrofolate. 5,10-Methylenetetrahydrofolate + NADP+ <=> 5,10-Methenyltetrahydrofolate + NADPH (R01220, EC 1.5.1.5). Catalysed by methylenetetrahydrofolate dehydrogenase (NADP+) / methenyltetrahydrofolate cyclohydrolase: folD.
* Oxaloacetate => Phosphoenolpyruvate. ATP + Oxaloacetate <=> ADP + Phosphoenolpyruvate + CO2 (R00341, EC 4.1.1.49). Catalysed by phosphoenolpyruvate carboxykinase (ATP): pckA (CIGN_1114).
* (S)-Malate <=> Pyruvate + CO2. (S)-Malate + NADP+ <=> Pyruvate + CO2 + NADPH + H+ (R00216, EC 1.1.1.40). Catalysed by malate dehydrogenase (oxaloacetate-decarboxylating)(NADP+): mez (CIGN_0280).
* D-Ribose 5-phosphate <=> 5-Phospho-alpha-D-ribose 1-diphosphate. ATP + D-Ribose 5-phosphate <=> AMP + 5-Phospho-alpha-D-ribose 1-diphosphate (R01049, EC 2.7.6.1). Catalysed by ribose-phosphate pyrophosphokinase: prs (CIGN_1445).
* alpha-D-Glucose 6-phosphate <=> beta-D-Fructose 6-phosphate (R02740, EC 5.3.1.9). Catalysed by glucose-6-phosphate isomerase: pgi.
* L-Serine => Ammonia + Pyruvate. L-Serine <=> Pyruvate + Ammonia (R00220, EC 4.3.1.19). Catalysed by threonine dehydratase: ilvA (CIGN_0546).

Name of this pathway: Carbon metabolism - Campylobacter devanensis
KEGG pathway cdev01200
Class: Pathway map

Modules complete in this genome:
* Serine biosynthesis, glycerate-3P => serine (M00020)
* Cysteine biosynthesis, serine => cysteine (M00021)
* Citrate cycle, first carbon oxidation, oxaloacetate => 2-oxoglutarate (M00010)
* Glycolysis, core module involving three-carbon compounds (M00002)
* PRPP biosynthesis, ribose-5P => PRPP (M00005)
* Pentose phosphate pathway, non-oxidative phase, fructose-6P => ribose-5P (M00007)
* Phosphate acetyltransferase-acetate kinase pathway, acetyl-CoA => acetate (M00579)
* Pyruvate oxidation, pyruvate => acetyl-CoA (M00307)
